Lysine Metabolism in Homo sapiens
Subsystem of Result_H_sapiens_RECON1 (ankueken/SCC), a genome-scale metabolic model of Homo sapiens. It holds 13 reactions and 8 genes.

1. 2-Oxoadipate:lipoamde 2-oxidoreductase(decarboxylating and acceptor-succinylating) (mitochondria), EC 1.2.1.52, 1.2.4.2, 1.8.1.4
   2 Oxoadipate C6H6O5 + CoA + NAD+ -> NADH + CO2 + Glutaryl-CoA  (mitochondrion)
   Genes: (OGDH and (DLD and PDHX) and DLST) or (OGDH and (DLD and PDHX) and DLST)

2. AAPSAS, EC 1.2.1.31, 1.4.1.18
   H2O + H+ + 2,3,4,5-Tetrahydropyridine-2-carboxylate -> L 2 Aminoadipate 6 semialdehyde C6H11NO3  (cytosol)

3. L-aminoadipate-semialdehyde dehydrogenase (NADH), EC 1.2.1.31
   H2O + NAD+ + L 2 Aminoadipate 6 semialdehyde C6H11NO3 -> 2 H+ + L 2 Aminoadipate C6H10NO4 + NADH  (cytosol)

4. L-2-aminoadipate shuttle (cytosol/mitochondria)
   2-Oxoglutarate [mitochondrion] + L 2 Aminoadipate C6H10NO4 [cytosol] -> 2-Oxoglutarate [cytosol] + L 2 Aminoadipate C6H10NO4 [mitochondrion]
   Genes: SLC25A21

5. L-2-aminoadipate shuttle (cytosol/mitochondria)
   2-Oxoglutarate [cytosol] + L 2 Aminoadipate C6H10NO4 [mitochondrion] -> 2-Oxoglutarate [mitochondrion] + L 2 Aminoadipate C6H10NO4 [cytosol]
   Genes: SLC25A21

6. AATAi
   2-Oxoglutarate + L 2 Aminoadipate C6H10NO4 -> 2 Oxoadipate C6H6O5 + L-Glutamate  (cytosol)
   Genes: AADAT or AADAT

7. Saccharopine dehydrogenase (NADP, L-lysine forming), mitochondrial, EC 1.5.1.8
   NADPH + H+ + 2-Oxoglutarate + L-Lysine -> H2O + NADP+ + L Saccharopine C11H19N2O6  (mitochondrion)
   Genes: AASS

8. Saccharopine dehydrogenase (NAD, L-glutamate forming), mitochondrial, EC 1.5.1.10, 1.5.1.9
   H2O + NADP+ + L Saccharopine C11H19N2O6 -> NADPH + H+ + L-Glutamate + L 2 Aminoadipate 6 semialdehyde C6H11NO3  (mitochondrion)
   Genes: AASS

9. L-aminoadipate-semialdehyde dehydrogenase (NADH), mitochondrial, EC 1.2.1.31
   H2O + NAD+ + L 2 Aminoadipate 6 semialdehyde C6H11NO3 -> 2 H+ + L 2 Aminoadipate C6H10NO4 + NADH  (mitochondrion)

10. L-lysine oxidase, peroxisomal, EC 1.4.3.14
   O2 + H2O + L-Lysine -> Hydrogen peroxide + Ammonium + 6-Amino-2-oxohexanoate  (peroxisome)

11. PPD2CSPp
   6-Amino-2-oxohexanoate -> Delta1-Piperideine-2-carboxylate + H2O  (peroxisome)

12. Delta1-piperideine-2-carboxylate reductase, perixosomal, EC 1.5.1.1, 1.5.1.21
   H+ + NADH + Delta1-Piperideine-2-carboxylate -> L-Pipecolate + NAD+  (peroxisome)

13. L-pipecolate oxidase, peroxisomal, EC 1.5.3.7
   L-Pipecolate + O2 -> H+ + Hydrogen peroxide + 2,3,4,5-Tetrahydropyridine-2-carboxylate  (peroxisome)
   Genes: PIPOX